# Cardiolipin Biosynthesis CL(a-13:0/i-17:0/i-15:0/i-24:0)[rac] (PW470730)

Organism: Homo sapiens
Category: Metabolic

## Summary
Cardiolipin (CL) is an important component of the inner mitochondrial membrane where it constitutes about 20% of the total lipid composition. It is essential for the optimal function of numerous enzymes that are involved in mitochondrial energy metabolism (Wikipedia). Cardiolipin biosynthesis occurs mainly in the mitochondria, but there also exists an alternative synthesis route for CDP-diacylglycerol that takes place in the endoplasmic reticulum. This second route may supplement this pathway. All membrane-localized enzymes are coloured dark green in the image. First, dihydroxyacetone phosphate (or glycerone phosphate) from glycolysis is used by the cytosolic enzyme glycerol-3-phosphate dehydrogenase [NAD(+)] to synthesize sn-glycerol 3-phosphate. Second, the mitochondrial outer membrane enzyme glycerol-3-phosphate acyltransferase esterifies an acyl-group to the sn-1 position of sn-glycerol 3-phosphate to form 1-acyl-sn-glycerol 3-phosphate (lysophosphatidic acid or LPA). Third, the enzyme 1-acyl-sn-glycerol-3-phosphate acyltransferase converts LPA into phosphatidic acid (PA or 1,2-diacyl-sn-glycerol 3-phosphate) by esterifying an acyl-group to the sn-2 position of the glycerol backbone. PA is then transferred to the inner mitochondrial membrane to continue cardiolipin synthesis. Fourth, magnesium-dependent phosphatidate cytidylyltransferase catalyzes the conversion of PA into CDP-diacylglycerol. Fifth, CDP-diacylglycerol--glycerol-3-phosphate 3-phosphatidyltransferase synthesizes phosphatidylglycerophosphate (PGP). Sixth, phosphatidylglycerophosphatase and protein-tyrosine phosphatase dephosphorylates PGP to form phosphatidylglycerol (PG). Last, cardiolipin synthase catalyzes the synthesis of cardiolipin by transferring a phosphatidyl group from a second CDP-diacylglycerol to PG. It requires a divalent metal cation cofactor.

## Proteins
Glycerol-3-phosphate dehydrogenase [NAD(+)], cytoplasmic (GPD1, P21695); 1-Acyl-sn-glycerol-3-phosphate acyltransferase epsilon (AGPAT5, Q9NUQ2); Phosphatidate cytidylyltransferase 2 (CDS2, O95674); CDP-diacylglycerol--glycerol-3-phosphate 3-phosphatidyltransferase, mitochondrial (PGS1, Q32NB8); Phosphatidylglycerophosphatase and protein-tyrosine phosphatase 1 (PTPMT1, Q8WUK0); Cardiolipin synthase (CRLS1, Q9UJA2); Glycerol-3-phosphate acyltransferase

## Genes in the diagram
GPAM

## Metabolites
Anteisotridecanoyl-CoA; CDP-DG(a-13:0/i-17:0); CDP-DG(i-15:0/i-24:0); Coenzyme A; Cytidine monophosphate; Cytidine triphosphate; Dihydroxyacetone phosphate; Glycerol 3-phosphate; Hydrogen Ion; Isoheptadecanoyl-CoA; LysoPA(a-13:0/0:0); NAD; NADH; PA(a-13:0/i-17:0); PG(16:0/16:0); PGP(a-13:0/i-17:0); Phosphate; Pyrophosphate; Water

## Reactions among these elements
1. Dihydroxyacetone phosphate + NADH => Glycerol 3-phosphate + NAD; catalyst: Glycerol-3-phosphate dehydrogenase [NAD(+)], cytoplasmic (GPD1)
2. Anteisotridecanoyl-CoA + Glycerol 3-phosphate => Coenzyme A + LysoPA(a-13:0/0:0); catalyst: Glycerol-3-phosphate acyltransferase (GPAM)
3. LysoPA(a-13:0/0:0) + Isoheptadecanoyl-CoA => PA(a-13:0/i-17:0) + Coenzyme A; catalyst: 1-Acyl-sn-glycerol-3-phosphate acyltransferase epsilon (AGPAT5)
4. Cytidine triphosphate + PA(a-13:0/i-17:0) => Pyrophosphate + CDP-DG(a-13:0/i-17:0); catalyst: Phosphatidate cytidylyltransferase 2 (CDS2)
5. CDP-DG(a-13:0/i-17:0) + Glycerol 3-phosphate => PGP(a-13:0/i-17:0) + Cytidine monophosphate; catalyst: CDP-diacylglycerol--glycerol-3-phosphate 3-phosphatidyltransferase, mitochondrial (PGS1)

## References
PMID 16678169, PMID 21173190, PMID 22409430, PMID 18238778